# Cardiolipin Biosynthesis CL(16:0/14:0/22:5(7Z,10Z,13Z,16Z,19Z)/22:5(7Z,10Z,13Z,16Z,19Z)) (SMP0280198)

Organism: Mus musculus
Category: Metabolite Pathway / Metabolic

## Summary
Cardiolipin (CL) is an important component of the inner mitochondrial membrane where it constitutes about 20% of the total lipid composition. It is essential for the optimal function of numerous enzymes that are involved in mitochondrial energy metabolism (Wikipedia). Cardiolipin biosynthesis occurs mainly in the mitochondria, but there also exists an alternative synthesis route for CDP-diacylglycerol that takes place in the endoplasmic reticulum. This second route may supplement this pathway. All membrane-localized enzymes are coloured dark green in the image. First, dihydroxyacetone phosphate (or glycerone phosphate) from glycolysis is used by the cytosolic enzyme glycerol-3-phosphate dehydrogenase [NAD(+)] to synthesize sn-glycerol 3-phosphate. Second, the mitochondrial outer membrane enzyme glycerol-3-phosphate acyltransferase esterifies an acyl-group to the sn-1 position of sn-glycerol 3-phosphate to form 1-acyl-sn-glycerol 3-phosphate (lysophosphatidic acid or LPA). Third, the enzyme 1-acyl-sn-glycerol-3-phosphate acyltransferase converts LPA into phosphatidic acid (PA or 1,2-diacyl-sn-glycerol 3-phosphate) by esterifying an acyl-group to the sn-2 position of the glycerol backbone. PA is then transferred to the inner mitochondrial membrane to continue cardiolipin synthesis. Fourth, magnesium-dependent phosphatidate cytidylyltransferase catalyzes the conversion of PA into CDP-diacylglycerol. Fifth, CDP-diacylglycerol--glycerol-3-phosphate 3-phosphatidyltransferase synthesizes phosphatidylglycerophosphate (PGP). Sixth, phosphatidylglycerophosphatase and protein-tyrosine phosphatase dephosphorylates PGP to form phosphatidylglycerol (PG). Last, cardiolipin synthase catalyzes the synthesis of cardiolipin by transferring a phosphatidyl group from a second CDP-diacylglycerol to PG. It requires a divalent metal cation cofactor.

## Reactions among these elements
1. Dihydroxyacetone phosphate + NADH => Glycerol 3-phosphate + NAD; enzyme: Glycerol-3-phosphate dehydrogenase [NAD(+)], cytoplasmic (Gpd1)

## Proteins
Glycerol-3-phosphate dehydrogenase [NAD(+)], cytoplasmic (Gpd1, P13707); Glycerol-3-phosphate dehydrogenase [NAD(+)], cytoplasmic (Gpd1, Q5DTS5); 1-Acyl-sn-glycerol-3-phosphate acyltransferase epsilon (Agpat5, Q9D1E8); 1-acyl-sn-glycerol-3-phosphate acyltransferase epsilon (Agpat5, Q8CGN6); Phosphatidate cytidylyltransferase 2 (Cds2, Q99L43); Phosphatidate cytidylyltransferase 2 (Cds2, Q6NSU1); CDP-diacylglycerol--glycerol-3-phosphate 3-phosphatidyltransferase, mitochondrial (Pgs1, Q8BHF7); CDP-diacylglycerol--glycerol-3-phosphate 3-phosphatidyltransferase, mitochondrial (Pgs1, Q8R4R7); Phosphatidylglycerophosphatase and protein-tyrosine phosphatase 1 (Ptpmt1, Q66GT5); Phosphatidylglycerophosphatase and protein-tyrosine phosphatase 1 (Ptpmt1, Q9D622); Glycerol-3-phosphate acyltransferase; Cardiolipin synthase

## Genes in the diagram
Gpam, Crls1

## Metabolites
CDP-DG(16:0/14:0); CDP-DG(22:5(7Z,10Z,13Z,16Z,19Z)/22:5(7Z,10Z,13Z,16Z,19Z)); Coenzyme A; Cytidine monophosphate; Cytidine triphosphate; Dihydroxyacetone phosphate; Glycerol 3-phosphate; Hydrogen Ion; LysoPA(16:0/0:0); NAD; NADH; PA(16:0/14:0); PG(16:0/16:0); PGP(16:0/14:0); Phosphate; Pyrophosphate; Tetradecanoyl-CoA ; Water

## References
PMID 3027100, PMID 3755721, PMID 3015943, PMID 1721057, PMID 16682971, PMID 16141072